# Metabolic pathways - Leptospira interrogans serovar Lai 56601 (part 6 of 6)
KEGG pathway lil01100
Organism: Leptospira interrogans serovar Lai 56601 (Prokaryotes > Bacteria > Spirochaetota > Leptospira)
Projected from a reference pathway through KEGG orthologs, so not all of it need apply to this organism.

[Further reactions]
* L-Alanine <=> D-Alanine (R00401, EC 5.1.1.1). Catalysed by alanine racemase: alr (LB_317).
* 4-Guanidinobutanamide <=> 4-Guanidinobutanoate. 4-Guanidinobutanamide + H2O <=> 4-Guanidinobutanoate + Ammonia (R03180, EC 3.5.1.4). Catalysed by amidase: gatA.
* Indole <=> L-Tryptophan. L-Serine + Indole <=> L-Tryptophan + H2O (R00674, EC 4.2.1.20). Catalysed by tryptophan synthase alpha chain: trpA; tryptophan synthase beta chain: trpB.
* Pyridoxal phosphate <=> Pyridoxamine phosphate. Pyridoxamine phosphate + H2O + Oxygen <=> Pyridoxal phosphate + Ammonia + Hydrogen peroxide (R00277, EC 1.4.3.5). Catalysed by pyridoxamine 5'-phosphate oxidase: pdxH.
* O-Phospho-L-serine <=> L-Cysteine. O-Phospho-L-serine + Hydrogen sulfide <=> L-Cysteine + Orthophosphate (R07274, EC 2.5.1.47). Catalysed by cysteine synthase: cysK.
* Thymine <=> Thymidine. Thymidine + Orthophosphate <=> Thymine + 2-Deoxy-D-ribose 1-phosphate (R01570, EC 2.4.2.2). Catalysed by purine/pyrimidine-nucleoside phosphorylase: LA_0973.
* dTTP <=> dTMP. dTTP + H2O <=> dTMP + Diphosphate (R11323, EC 3.6.1.9, 3.6.1.-). Catalysed by nucleoside triphosphate diphosphatase: mazG; nucleoside triphosphate pyrophosphatase: maf.
* Thymidine <=> dTMP. dTMP + H2O <=> Thymidine + Orthophosphate (R01569, EC 3.1.3.5). Catalysed by 5'/3'-nucleotidase: surE.
* 7,8-Diaminononanoate <=> 8-Amino-7-(carboxyamino)nonanoate. 7,8-Diaminononanoate + CO2 <=> 8-Amino-7-(carboxyamino)nonanoate (R12933, EC 6.3.3.3). Catalysed by dethiobiotin synthetase: bioD.
* 3-Oxopimeloyl-CoA <=> Glutaryl-CoA. 3-Oxopimeloyl-CoA + CoA <=> Glutaryl-CoA + Acetyl-CoA (R05586, EC 2.3.1.16). Catalysed by acetyl-CoA acyltransferase: LA_2689, LA_4114.
* Biotin <=> Biotinyl-5'-AMP. ATP + Biotin <=> Diphosphate + Biotinyl-5'-AMP (R01074, EC 6.3.4.15). Catalysed by BirA family transcriptional regulator, biotin operon repressor / biotin---[acetyl-CoA-carboxylase] ligase: birA (LA_0832).
* Biotinyl-5'-AMP <=> Holo-[carboxylase]. Biotinyl-5'-AMP + Apo-[carboxylase] <=> AMP + Holo-[carboxylase] (R05145, EC 6.3.4.15). Catalysed by BirA family transcriptional regulator, biotin operon repressor / biotin---[acetyl-CoA-carboxylase] ligase: birA.
* HCO3- <=> CO2. HCO3- + H+ <=> CO2 + H2O (R10092, EC 4.2.1.1). Catalysed by carbonic anhydrase: sul1 (LA_0579).
* 4a-Hydroxytetrahydrobiopterin <=> Dihydrobiopterin. 4a-Hydroxytetrahydrobiopterin <=> Dihydrobiopterin + H2O (R04734, EC 4.2.1.96). Catalysed by 4a-hydroxytetrahydrobiopterin dehydratase: LB_335.
* N-Acylsphingosine <=> Sphingomyelin. Sphingomyelin + H2O <=> N-Acylsphingosine + Choline phosphate (R02541, EC 3.1.4.12). Catalysed by sphingomyelin phosphodiesterase: LA_1027, LA_3540, LA_4004.
* Reduced FMN <=> Prenylated FMNH2. Dimethylallyl phosphate + Reduced FMN <=> Prenylated FMNH2 + Orthophosphate (R11225, EC 2.5.1.129). Catalysed by flavin prenyltransferase: ubiX.
* Propanoate <=> Propanoyl-CoA. ATP + Propanoate + CoA <=> AMP + Diphosphate + Propanoyl-CoA (R00925, EC 6.2.1.1). Catalysed by acetyl-CoA synthetase: acs.
* D-Tagatose 6-phosphate <=> D-Tagatose 1,6-bisphosphate. D-Tagatose 6-phosphate + ATP <=> D-Tagatose 1,6-bisphosphate + ADP (R03236, EC 2.7.1.11). Catalysed by 6-phosphofructokinase 1: pfkA.
* D-Tagatose 6-phosphate <=> D-Tagatose 1,6-bisphosphate. CTP + D-Tagatose 6-phosphate <=> CDP + D-Tagatose 1,6-bisphosphate (R03237, EC 2.7.1.11). Catalysed by 6-phosphofructokinase 1: pfkA.
* D-Tagatose 6-phosphate <=> D-Tagatose 1,6-bisphosphate. UTP + D-Tagatose 6-phosphate <=> UDP + D-Tagatose 1,6-bisphosphate (R03238, EC 2.7.1.11). Catalysed by 6-phosphofructokinase 1: pfkA.
* D-Tagatose 6-phosphate <=> D-Tagatose 1,6-bisphosphate. ITP + D-Tagatose 6-phosphate <=> IDP + D-Tagatose 1,6-bisphosphate (R03239, EC 2.7.1.11). Catalysed by 6-phosphofructokinase 1: pfkA.
* myo-Inositol 4-phosphate <=> myo-Inositol. myo-Inositol 4-phosphate + H2O <=> myo-Inositol + Orthophosphate (R01186, EC 3.1.3.25). Catalysed by myo-inositol-1(or 4)-monophosphatase: suhB, cysQ.
* 4-Aminobutyraldehyde <=> 4-Aminobutanoate. 4-Aminobutyraldehyde + NADP+ + H2O <=> 4-Aminobutanoate + NADPH + H+ (R01986, EC 1.2.1.3). Catalysed by aldehyde dehydrogenase (NAD+): putA.
* 4-Aminobutyraldehyde <=> 4-Aminobutanoate. 4-Aminobutyraldehyde + NAD+ + H2O <=> 4-Aminobutanoate + NADH + H+ (R02549, EC 1.2.1.3). Catalysed by aldehyde dehydrogenase (NAD+): putA.
* 3,4-Dihydroxymandelaldehyde <=> 3,4-Dihydroxyphenylethyleneglycol. 3,4-Dihydroxyphenylethyleneglycol + NAD+ <=> 3,4-Dihydroxymandelaldehyde + NADH + H+ (R04880, EC 1.1.1.1). Catalysed by alcohol dehydrogenase: adhP, tdh, LA_2629; alcohol dehydrogenase, propanol-preferring: adhP.
* Creatinine <=> N-Methylhydantoin. Creatinine + H2O <=> N-Methylhydantoin + Ammonia (R02922, EC 3.5.4.21). Catalysed by cytosine/creatinine deaminase: cumB.
* Raffinose <=> Sucrose. Raffinose + H2O <=> D-Galactose + Sucrose (R01103, EC 3.2.1.22). Catalysed by alpha-galactosidase: LA_2918.
* Melibiose <=> D-Glucose. Melibiose + H2O <=> D-Galactose + D-Glucose (R01101, EC 3.2.1.22). Catalysed by alpha-galactosidase: LA_2918.
* D-Gal alpha 1->6D-Gal alpha 1->6D-Glucose <=> D-Galactose. D-Gal alpha 1->6D-Gal alpha 1->6D-Glucose + H2O <=> D-Galactose + Melibiose (R05549, EC 3.2.1.22). Catalysed by alpha-galactosidase: LA_2918.
* Raffinose <=> Stachyose. Stachyose + H2O <=> Raffinose + D-Galactose (R03634, EC 3.2.1.22). Catalysed by alpha-galactosidase: LA_2918.
* sn-Glycerol 3-phosphate <=> Glycerone phosphate. sn-Glycerol 3-phosphate + NAD+ <=> Glycerone phosphate + NADH + H+ (R00842, EC 1.1.1.94). Catalysed by glycerol-3-phosphate dehydrogenase (NAD(P)+): gpsA (LA_3939).
* sn-Glycerol 3-phosphate <=> Glycerone phosphate. sn-Glycerol 3-phosphate + NADP+ <=> Glycerone phosphate + NADPH + H+ (R00844, EC 1.1.1.94). Catalysed by glycerol-3-phosphate dehydrogenase (NAD(P)+): gpsA.
* sn-Glycerol 3-phosphate <=> Glycerol. ATP + Glycerol <=> ADP + sn-Glycerol 3-phosphate (R00847, EC 2.7.1.30). Catalysed by glycerol kinase: glpK (LA_2119), glpK (LA_3565).
* sn-Glycerol 3-phosphate <=> Glycerone phosphate. sn-Glycerol 3-phosphate + FAD <=> Glycerone phosphate + FADH2 (R00848, EC 1.1.5.3). Catalysed by glycerol-3-phosphate dehydrogenase: glpA (LA_2236), glpA (LA_2261).
* sn-Glycerol 3-phosphate <=> 1-Acyl-sn-glycerol 3-phosphate. Acyl phosphate + sn-Glycerol 3-phosphate <=> 1-Acyl-sn-glycerol 3-phosphate + Orthophosphate (R12241, EC 2.3.1.275). Catalysed by acyl phosphate:glycerol-3-phosphate acyltransferase: LA_1304.
* Acylglycerone phosphate <=> O-Alkylglycerone phosphate. Acylglycerone phosphate + Long-chain alcohol <=> O-Alkylglycerone phosphate + Long-chain acid anion (R04311, EC 2.5.1.26). Catalysed by alkyldihydroxyacetonephosphate synthase: LA_2262.
* 3-(Methylthio)propanoate <=> 1,2-Dihydroxy-5-(methylthio)pent-1-en-3-one. 1,2-Dihydroxy-5-(methylthio)pent-1-en-3-one + Oxygen <=> 3-(Methylthio)propanoate + Formate + CO (R07363, EC 1.13.11.53). Catalysed by 1,2-dihydroxy-3-keto-5-methylthiopentene dioxygenase: LB_293.
* 1-Aminocyclopropane-1-carboxylate <=> 2-Oxobutanoate. 1-Aminocyclopropane-1-carboxylate + H2O <=> 2-Oxobutanoate + Ammonia (R00997, EC 3.5.99.7). Catalysed by 1-aminocyclopropane-1-carboxylate deaminase: LA_1889.
* Lactosylceramide <=> Globotriaosylceramide. H2O + Globotriaosylceramide <=> D-Galactose + Lactosylceramide (R05961, EC 3.2.1.22). Catalysed by alpha-galactosidase: LA_2918.
* CDP-diacylglycerol <=> Phosphatidylglycerophosphate. CDP-diacylglycerol + sn-Glycerol 3-phosphate <=> CMP + Phosphatidylglycerophosphate (R01801, EC 2.7.8.5). Catalysed by CDP-diacylglycerol---glycerol-3-phosphate 3-phosphatidyltransferase: pgsA (LA_2001).
* CDP-diacylglycerol + Phosphatidylglycerol <=> Cardiolipin. Phosphatidylglycerol + CDP-diacylglycerol <=> Cardiolipin + CMP (R02030, EC 2.7.8.41). Catalysed by cardiolipin synthase (CMP-forming): pgsA (LA_1139).
* D-Glucose 6-phosphate <=> D-Glucose. ATP + D-Glucose <=> ADP + D-Glucose 6-phosphate (R00299, EC 2.7.1.2). Catalysed by glucokinase: nagC.
* D-Glucose 6-phosphate <=> D-Fructose 6-phosphate (R00771, EC 5.3.1.9). Catalysed by glucose-6-phosphate isomerase: pgi.
* Glutathione <=> Cys-Gly. Glutathione + H2O <=> Cys-Gly + L-Glutamate (R00494, EC 3.4.19.13). Catalysed by gamma-glutamyltranspeptidase / glutathione hydrolase: ggt (LA_2105).
* Cys-Gly <=> Glycine + L-Cysteine. Cys-Gly + H2O <=> L-Cysteine + Glycine (R00899, EC 3.4.11.1, 3.4.11.2). Catalysed by leucyl aminopeptidase: pepA (LA_3441); aminopeptidase N: LA_1080.
* Glutathione <=> (5-L-Glutamyl)-L-amino acid. Glutathione + L-Amino acid <=> Cys-Gly + (5-L-Glutamyl)-L-amino acid (R01262, EC 2.3.2.2). Catalysed by gamma-glutamyltranspeptidase / glutathione hydrolase: ggt.
* Glutathione <=> R-S-Glutathione. RX + Glutathione <=> Halide + R-S-Glutathione (R03522, EC 2.5.1.18). Catalysed by glutathione S-transferase: LA_0595, gst (LA_2623).
* R-S-Glutathione <=> R-S-Cysteinylglycine. R-S-Glutathione + H2O <=> R-S-Cysteinylglycine + L-Glutamate (R03916, EC 2.3.2.2). Catalysed by gamma-glutamyltranspeptidase / glutathione hydrolase: ggt.
* R-S-Cysteinylglycine <=> S-Substituted L-cysteine. R-S-Cysteinylglycine + H2O <=> S-Substituted L-cysteine + Glycine (R04951, EC 3.4.11.1, 3.4.11.2). Catalysed by leucyl aminopeptidase: pepA; aminopeptidase N: LA_1080.
* Glutathione disulfide <=> Glutathione. Hydrogen peroxide + 2 Glutathione <=> Glutathione disulfide + 2 H2O (R00274, EC 1.11.1.9). Catalysed by glutathione peroxidase: btuE (LA_1007), btuE (LA_4299).
* Nitroalkane <=> Nitrite. Ethylnitronate + Oxygen + Reduced FMN <=> Acetaldehyde + Nitrite + FMN + H2O (R00025, EC 1.13.12.16). Catalysed by nitronate monooxygenase: LA_2727.
* ITP <=> IMP. ITP + H2O <=> IMP + Diphosphate (R00720, EC 3.6.1.66). Catalysed by XTP/dITP diphosphohydrolase: LA_3666; nucleoside triphosphate diphosphatase: mazG.
* ITP <=> IDP. ATP + IDP <=> ADP + ITP (R00722, EC 2.7.4.6). Catalysed by nucleoside-diphosphate kinase: ndk.
* Ethanol <=> Acetaldehyde. Ethanol + NAD+ <=> Acetaldehyde + NADH + H+ (R00754, EC 1.1.1.1). Catalysed by alcohol dehydrogenase: adhP, tdh, LA_2629; alcohol dehydrogenase, propanol-preferring: adhP.
* O-Acetyl-L-homoserine <=> L-Homocysteine. O-Acetyl-L-homoserine + Hydrogen sulfide <=> L-Homocysteine + Acetate (R01287, EC 2.5.1.49). Catalysed by O-acetylhomoserine (thiol)-lyase: met17.
* 2-Oxosuccinamate <=> Oxaloacetate. 2-Oxosuccinamate + H2O <=> Oxaloacetate + Ammonia (R00348, EC 3.5.1.3). Catalysed by omega-amidase: LA_0224.
* 5-Methylcytosine <=> Thymine. 5-Methylcytosine + H2O <=> Thymine + Ammonia (R01411, EC 3.5.4.1). Catalysed by cytosine/creatinine deaminase: cumB.
* Cob(I)alamin <=> Cobamide coenzyme. ATP + Cob(I)alamin <=> Triphosphate + Cobamide coenzyme (R01492, EC 2.5.1.17). Catalysed by cob(I)alamin adenosyltransferase: LA_2415; cob(I)alamin adenosyltransferase: btuR.
* Deoxycytidine <=> dCMP. dCMP + H2O <=> Deoxycytidine + Orthophosphate (R01664, EC 3.1.3.5). Catalysed by 5'/3'-nucleotidase: surE.
* Pyridoxal <=> Pyridoxamine. Pyridoxamine + H2O + Oxygen <=> Pyridoxal + Ammonia + Hydrogen peroxide (R01710, EC 1.4.3.5). Catalysed by pyridoxamine 5'-phosphate oxidase: pdxH.
* Pyridoxal <=> Pyridoxine. Pyridoxine + Oxygen <=> Pyridoxal + Hydrogen peroxide (R01711, EC 1.4.3.5). Catalysed by pyridoxamine 5'-phosphate oxidase: pdxH.
* (R)-S-Lactoylglutathione <=> (R)-Lactate. (R)-S-Lactoylglutathione + H2O <=> Glutathione + (R)-Lactate (R01736, EC 3.1.2.6). Catalysed by hydroxyacylglutathione hydrolase: gloB (LA_2116).
* O-Acetyl-L-homoserine <=> L-Homoserine. Acetyl-CoA + L-Homoserine <=> CoA + O-Acetyl-L-homoserine (R01776, EC 2.3.1.31). Catalysed by homoserine O-acetyltransferase/O-succinyltransferase: met2.
* O-Acetyl-L-homoserine <=> L-Homocysteine. O-Acetyl-L-homoserine + Thiosulfate + Thioredoxin + H+ <=> L-Homocysteine + Sulfite + Thioredoxin disulfide + Acetate (R02026). Catalysed by cystathionine gamma-synthase: metC; O-acetylhomoserine (thiol)-lyase: met17.
* Imidazole-4-acetaldehyde <=> Imidazole-4-acetate. Imidazole-4-acetaldehyde + NAD+ + H2O <=> Imidazole-4-acetate + NADH + H+ (R04065, EC 1.2.1.3). Catalysed by aldehyde dehydrogenase (NAD+): putA.
* Nicotinamide-beta-riboside <=> Nicotinamide D-ribonucleotide. Nicotinamide D-ribonucleotide + H2O <=> Nicotinamide-beta-riboside + Orthophosphate (R02323, EC 3.1.3.5). Catalysed by 5'/3'-nucleotidase: surE.
* Nicotinamide D-ribonucleotide <=> NAD+. NAD+ + H2O <=> AMP + Nicotinamide D-ribonucleotide (R00103, EC 3.6.1.9). Catalysed by nucleoside triphosphate diphosphatase: mazG.
* Nicotinamide D-ribonucleotide <=> NAD+. ATP + Nicotinamide D-ribonucleotide <=> Diphosphate + NAD+ (R00137, EC 2.7.7.18). Catalysed by nicotinate-nucleotide adenylyltransferase: nadD.
* Deoxyuridine <=> dUMP. dUMP + H2O <=> Deoxyuridine + Orthophosphate (R02102, EC 3.1.3.5). Catalysed by 5'/3'-nucleotidase: surE.
* (R)-S-Lactoylglutathione <=> Methylglyoxal. (R)-S-Lactoylglutathione <=> Glutathione + Methylglyoxal (R02530, EC 4.4.1.5). Catalysed by lactoylglutathione lyase: LA_1417.
* beta-D-Fructose 6-phosphate <=> alpha-D-Glucose 6-phosphate. alpha-D-Glucose 6-phosphate <=> beta-D-Fructose 6-phosphate (R02740, EC 5.3.1.9). Catalysed by glucose-6-phosphate isomerase: pgi.
* 3-Oxoacyl-[acyl-carrier protein] <=> (3R)-3-Hydroxyacyl-[acyl-carrier protein]. (3R)-3-Hydroxyacyl-[acyl-carrier protein] + NADP+ <=> 3-Oxoacyl-[acyl-carrier protein] + NADPH + H+ (R02767, EC 1.1.1.100). Catalysed by 3-oxoacyl-[acyl-carrier protein] reductase: fabG, LB_121.
* UDP-N-acetylmuramoyl-L-alanine <=> UDP-N-acetylmuramoyl-L-alanyl-D-glutamate. ATP + UDP-N-acetylmuramoyl-L-alanine + D-Glutamate <=> ADP + Orthophosphate + UDP-N-acetylmuramoyl-L-alanyl-D-glutamate (R02783, EC 6.3.2.9). Catalysed by UDP-N-acetylmuramoylalanine--D-glutamate ligase: murD (LA_0838).
* UDP-N-acetylmuramoyl-L-alanyl-gamma-D-glutamyl-L-lysine <=> UDPMurNAc(oyl-L-Ala-D-gamma-Glu-L-Lys-D-Ala-D-Ala). ATP + UDP-N-acetylmuramoyl-L-alanyl-gamma-D-glutamyl-L-lysine + D-Alanyl-D-alanine <=> ADP + Orthophosphate + UDPMurNAc(oyl-L-Ala-D-gamma-Glu-L-Lys-D-Ala-D-Ala) (R04573, EC 6.3.2.10). Catalysed by UDP-N-acetylmuramoyl-tripeptide--D-alanyl-D-alanine ligase: murF.
* UDPMurNAc(oyl-L-Ala-D-gamma-Glu-L-Lys-D-Ala-D-Ala) <=> MurAc(oyl-L-Ala-D-gamma-Glu-L-Lys-D-Ala-D-Ala)-diphospho-undecaprenol. UDPMurNAc(oyl-L-Ala-D-gamma-Glu-L-Lys-D-Ala-D-Ala) + di-trans,poly-cis-Undecaprenyl phosphate <=> UMP + MurAc(oyl-L-Ala-D-gamma-Glu-L-Lys-D-Ala-D-Ala)-diphospho-undecaprenol (R05629, EC 2.7.8.13). Catalysed by phospho-N-acetylmuramoyl-pentapeptide-transferase: rfe.
* MurAc(oyl-L-Ala-D-gamma-Glu-L-Lys-D-Ala-D-Ala)-diphospho-undecaprenol <=> Undecaprenyl-diphospho-N-acetylmuramoyl-(N-acetylglucosamine)-L-alanyl-gamma-D-glutamyl-L-lysyl-D-alanyl-D-alanine. MurAc(oyl-L-Ala-D-gamma-Glu-L-Lys-D-Ala-D-Ala)-diphospho-undecaprenol + UDP-N-acetyl-alpha-D-glucosamine <=> Undecaprenyl-diphospho-N-acetylmuramoyl-(N-acetylglucosamine)-L-alanyl-gamma-D-glutamyl-L-lysyl-D-alanyl-D-alanine + UDP (R05662, EC 2.4.1.227). Catalysed by UDP-N-acetylglucosamine--N-acetylmuramyl-(pentapeptide) pyrophosphoryl-undecaprenol N-acetylglucosamine transferase: murG.
* XTP <=> Xanthosine 5'-phosphate. XTP + H2O <=> Xanthosine 5'-phosphate + Diphosphate (R02720, EC 3.6.1.66). Catalysed by XTP/dITP diphosphohydrolase: LA_3666.
* Pantetheine <=> Pantetheine 4'-phosphate. ATP + Pantetheine <=> ADP + Pantetheine 4'-phosphate (R02971, EC 2.7.1.33). Catalysed by type III pantothenate kinase: LA_0833.
* UDP-N-acetylmuramoyl-L-alanine <=> UDP-N-acetylmuramate. ATP + UDP-N-acetylmuramate + L-Alanine <=> ADP + Orthophosphate + UDP-N-acetylmuramoyl-L-alanine (R03193, EC 6.3.2.8). Catalysed by UDP-N-acetylmuramate--alanine ligase: murC (LA_2051).
* O-Acetyl-L-homoserine <=> L-Cystathionine. O-Acetyl-L-homoserine + L-Cysteine <=> L-Cystathionine + Acetate (R03217, EC 2.5.1.48). Catalysed by cystathionine gamma-synthase: metC.
* 4-Trimethylammoniobutanal <=> 4-Trimethylammoniobutanoate. 4-Trimethylammoniobutanal + NAD+ + H2O <=> 4-Trimethylammoniobutanoate + NADH + H+ (R03283, EC 1.2.1.3). Catalysed by aldehyde dehydrogenase (NAD+): putA.
* 3'-AMP <=> Adenosine. 3'-AMP + H2O <=> Adenosine + Orthophosphate (R01562, EC 3.1.3.6). Catalysed by 5'/3'-nucleotidase: surE.
* 3'-UMP <=> Uridine. 3'-UMP + H2O <=> Uridine + Orthophosphate (R01877, EC 3.1.3.6). Catalysed by 5'/3'-nucleotidase: surE.
* Carbamate <=> Carbamoyl phosphate. ATP + Carbamate <=> ADP + Carbamoyl phosphate (R01395, EC 6.3.5.5). Catalysed by carbamoyl-phosphate synthase large subunit: LA_0727; carbamoyl-phosphate synthase small subunit: carA.
* D-Allose 6-phosphate <=> D-Allulose 6-phosphate (R09030, EC 5.3.1.6). Catalysed by ribose 5-phosphate isomerase B: rpiB.
* L-Selenocysteine <=> L-Alanine + Hydrogen selenide. L-Selenocysteine + Reduced acceptor <=> Hydrogen selenide + L-Alanine + Acceptor (R03599, EC 4.4.1.16). Catalysed by cysteine desulfurase / selenocysteine lyase: csdB (LA_3560).
* Glutaminyl-tRNA <=> L-Glutamyl-tRNA(Gln). Glutaminyl-tRNA + L-Glutamate + Orthophosphate + ADP <=> L-Glutamyl-tRNA(Gln) + L-Glutamine + ATP + H2O (R03905, EC 6.3.5.7). Catalysed by aspartyl-tRNA(Asn)/glutamyl-tRNA(Gln) amidotransferase subunit A: gatA (LA_2507); aspartyl-tRNA(Asn)/glutamyl-tRNA(Gln) amidotransferase subunit B: gatB (LA_0256); aspartyl-tRNA(Asn)/glutamyl-tRNA(Gln) amidotransferase subunit C: gatC (LA_2508).
* 3'-CMP <=> Cytidine. 3'-CMP + H2O <=> Cytidine + Orthophosphate (R02370, EC 3.1.3.6). Catalysed by 5'/3'-nucleotidase: surE.
* alpha-D-Galactosyl-(1->4)-beta-D-galactosyl-(1->4)-beta-D-glucosyl-(1<->1)-ceramide <=> Lactosylceramide. alpha-D-Galactosyl-(1->4)-beta-D-galactosyl-(1->4)-beta-D-glucosyl-(1<->1)-ceramide + H2O <=> D-Galactose + Lactosylceramide (R03618, EC 3.2.1.22). Catalysed by alpha-galactosidase: LA_2918.
* 2-Methylbut-2-enoyl-CoA <=> (S)-2-Methylbutanoyl-CoA. (S)-2-Methylbutanoyl-CoA + Acceptor <=> 2-Methylbut-2-enoyl-CoA + Reduced acceptor (R03172, EC 1.3.8.7). Catalysed by acyl-CoA dehydrogenase: LA_1130, caiA.
* Phenylpropanoate <=> cis-3-(Carboxy-ethyl)-3,5-cyclo-hexadiene-1,2-diol. Phenylpropanoate + Oxygen + NADH + H+ <=> cis-3-(Carboxy-ethyl)-3,5-cyclo-hexadiene-1,2-diol + NAD+ (R06782, EC 1.14.12.19). Catalysed by 3-phenylpropionate/trans-cinnamate dioxygenase ferredoxin component: nirD.
* 5-Hydroxyindoleacetaldehyde <=> 5-Hydroxyindoleacetate. 5-Hydroxyindoleacetaldehyde + NAD+ + H2O <=> 5-Hydroxyindoleacetate + H+ + NADH (R04903, EC 1.2.1.3). Catalysed by aldehyde dehydrogenase (NAD+): putA.
* L-Selenocysteine <=> L-Selenocystathionine. O-Phosphorylhomoserine + L-Selenocysteine <=> L-Selenocystathionine + Orthophosphate (R04944, EC 2.5.1.48). Catalysed by cystathionine gamma-synthase: metC.
* Selenohomocysteine <=> L-Selenomethionine. Selenohomocysteine + 5-Methyltetrahydropteroyltri-L-glutamate <=> L-Selenomethionine + Tetrahydropteroyltri-L-glutamate (R09365, EC 2.1.1.13). Catalysed by 5-methyltetrahydrofolate--homocysteine methyltransferase: metH.
* L-Selenomethionine <=> Selenomethionyl-tRNA(Met). ATP + L-Selenomethionine + tRNA(Met) <=> AMP + Diphosphate + Selenomethionyl-tRNA(Met) (R04773, EC 6.1.1.10). Catalysed by methionyl-tRNA synthetase: metG (LA_3918).
* L-Selenocysteine <=> L-Selenocystathionine. O-Succinyl-L-homoserine + L-Selenocysteine <=> L-Selenocystathionine + Succinate (R04946, EC 2.5.1.48). Catalysed by cystathionine gamma-synthase: metC.
* Guanosine 3'-phosphate <=> Guanosine. Guanosine 3'-phosphate + H2O <=> Guanosine + Orthophosphate (R02148, EC 3.1.3.6). Catalysed by 5'/3'-nucleotidase: surE.
* trans-3-Chloroacrylic acid <=> trans-3-Chloroallyl aldehyde. trans-3-Chloroallyl aldehyde + H2O <=> trans-3-Chloroacrylic acid + 2 H+ (R05237, EC 1.2.1.3). Catalysed by aldehyde dehydrogenase (NAD+): putA.
* trans-3-Chloroallyl aldehyde <=> trans-3-Chloro-2-propene-1-ol. trans-3-Chloro-2-propene-1-ol + NAD+ <=> trans-3-Chloroallyl aldehyde + NADH + H+ (R05233, EC 1.1.1.1). Catalysed by alcohol dehydrogenase: adhP, tdh, LA_2629; alcohol dehydrogenase, propanol-preferring: adhP.
* cis-3-Chloroacrylic acid <=> cis-3-Chloroallyl aldehyde. cis-3-Chloroallyl aldehyde + H2O <=> cis-3-Chloroacrylic acid + 2 H+ (R05238, EC 1.2.1.3). Catalysed by aldehyde dehydrogenase (NAD+): putA.
* cis-3-Chloroallyl aldehyde <=> cis-3-Chloro-2-propene-1-ol. cis-3-Chloro-2-propene-1-ol + NAD+ <=> cis-3-Chloroallyl aldehyde + NADH + H+ (R05234, EC 1.1.1.1). Catalysed by alcohol dehydrogenase: adhP, tdh, LA_2629; alcohol dehydrogenase, propanol-preferring: adhP.
* Chloroacetic acid <=> Chloroacetaldehyde. Chloroacetaldehyde + NAD+ + H2O <=> Chloroacetic acid + NADH + H+ (R05286, EC 1.2.1.3). Catalysed by aldehyde dehydrogenase (NAD+): putA.
* Chloroacetic acid <=> Glycolate. Chloroacetic acid + H2O <=> Glycolate + Hydrochloric acid (R05287, EC 3.8.1.2). Catalysed by 2-haloacid dehalogenase: LA_0080, LA_0537, LA_1476.
* Cobalt-precorrin 3 <=> Cobalt-precorrin 4. Cobalt-precorrin 3 + S-Adenosyl-L-methionine <=> Cobalt-precorrin 4 + S-Adenosyl-L-homocysteine (R05809, EC 2.1.1.131). Catalysed by precorrin-3B C17-methyltransferase / cobalt-factor III methyltransferase: cobJ.
* (R)-Lipoate <=> Lipoyl-AMP. ATP + (R)-Lipoate <=> Diphosphate + Lipoyl-AMP (R07770, EC 6.3.1.20). Catalysed by lipoate---protein ligase: lplA.
* (S)-2-Aminobutanoate <=> 2-Oxobutanoate. (S)-2-Aminobutanoate + 2-Oxoglutarate <=> 2-Oxobutanoate + L-Glutamate (R10991, EC 2.6.1.42). Catalysed by branched-chain amino acid aminotransferase: ilvE.
* (S)-2-Aminobutanoate <=> gamma-L-Glutamyl-L-2-aminobutyrate. ATP + L-Glutamate + (S)-2-Aminobutanoate <=> ADP + Orthophosphate + gamma-L-Glutamyl-L-2-aminobutyrate (R10993, EC 6.3.2.2). Catalysed by glutamate---cysteine ligase: gshA.
* (R)-Lipoate <=> Enzyme N6-(lipoyl)lysine. ATP + (R)-Lipoate + [Lipoyl-carrier protein]-L-lysine <=> Protein N6-(lipoyl)lysine + AMP + Diphosphate (R11143, EC 6.3.1.20). Catalysed by lipoate---protein ligase: lplA.
* Isomaltose <=> D-Glucose. Isomaltose + H2O <=> alpha-D-Glucose + D-Glucose (R01718, EC 3.2.1.10). Catalysed by oligo-1,6-glucosidase: amyA.
* H. pylori KDO2-lipid IVA <=> Stearoyl-KDO2-lipid IVA. Octadecanoyl-[acyl-carrier protein] + H. pylori KDO2-lipid IVA <=> Stearoyl-KDO2-lipid IVA + Acyl-carrier protein (R12193, EC 2.3.1.-). Catalysed by Kdo2-lipid IVA lauroyltransferase/acyltransferase: htrB.
* Acyl-[acyl-carrier protein] <=> Acyl phosphate. Acyl-[acyl-carrier protein] + Orthophosphate <=> Acyl phosphate + Acyl-carrier protein (R12240, EC 2.3.1.274). Catalysed by phosphate acyltransferase: plsX (LA_1264).
* (R)-Lipoate <=> Lipoylprotein. ATP + (R)-Lipoate + Glycine cleavage system H <=> Lipoylprotein + AMP + Diphosphate (R12433, EC 6.3.1.20). Catalysed by lipoate---protein ligase: lplA.
* Dihydrolipoate <=> Dihydrolipoyl-AMP. ATP + Dihydrolipoate <=> Dihydrolipoyl-AMP + Diphosphate (R12434). Catalysed by lipoate---protein ligase: lplA.
* Acyl-[acyl-carrier protein] + Malonyl-[acyl-carrier protein] <=> 3-Oxoacyl-[acyl-carrier protein] + CO2 + Acyl-carrier protein (R02768, EC 2.3.1.179). Catalysed by 3-oxoacyl-[acyl-carrier-protein] synthase II: fabB.

[Other genes on the map]
* ole1 (LB_068): fatty-acid desaturase [K00507; EC 1.14.19.1]
* atpB (LA_2783): ATP synthase A chain [K02108]
* atpF (LA_2781): ATP synthase F0 subunit B [K02109]
* atpE (LA_2782): ATP synthase C chain [K02110]
* atpA (LA_2779): F0F1 ATP synthase subunit alpha [K02111; EC 7.1.2.2, 7.2.2.1]
* atpD (LA_2776): F0F1 ATP synthase subunit beta [K02112; EC 7.1.2.2, 7.2.2.1]
* atpH (LA_2780): ATP synthase F1 subunit delta [K02113]
* atpC (LA_2775): ATP synthase F1 sector epsilon subunit [K02114]
* atpG (LA_2778): ATP synthase gamma chain [K02115]
* cyoB (LA_0243): cytochrome c oxidase polypeptide I [K02274; EC 7.1.1.9]
* cyoA (LA_0242): cytochrome c oxidase subunit II [K02275; EC 7.1.1.9]
* cyoC (LA_0244): cytochrome c oxidase subunit III [K02276; EC 7.1.1.9]
* LA_4027: hypothetical protein [K02277; EC 7.1.1.9]
* LA_4327: ferredoxin--NADP reductase [K02641; EC 1.18.1.2]
* rfaF (LA_2688): lipopolysaccharide heptosyltransferase II [K02843; EC 2.4.99.24]
* ftsI (LA_3698): transpeptidase/penicillin binding protein [K03587; EC 3.4.16.4]
* ndh (LB_036): NADH dehydrogenase [K03885; EC 1.6.5.9]
* mrcA (LA_1045): membrane carboxypeptidase/penicillin-binding protein [K05366; EC 2.4.99.28, 3.4.16.4]
* mrcA (LA_1221): membrane carboxypeptidase/penicillin-binding protein [K05366; EC 2.4.99.28, 3.4.16.4]
* pbpC (LA_2187): penicillin binding protein [K05367; EC 2.4.99.28]
* ftsI (LA_2755): transpeptidase/penicillin binding protein [K05515; EC 3.4.16.4]
* LA_2944: alpha-glucosidase [K15922; EC 3.2.1.199]

[Modules complete in this genome]
* Lysine biosynthesis, DAP aminotransferase pathway, aspartate => lysine (M00527)
* Valine/isoleucine biosynthesis, pyruvate => valine / 2-oxobutanoate => isoleucine (M00019)
* Serine biosynthesis, glycerate-3P => serine (M00020)
* Cysteine biosynthesis, serine => cysteine (M00021)
* Tryptophan biosynthesis, chorismate => tryptophan (M00023)
* Ornithine biosynthesis, glutamate => ornithine (M00028)
* De novo purine biosynthesis, PRPP + glutamine => IMP (M00048)
* Adenine ribonucleotide biosynthesis, IMP => ADP,ATP (M00049)
* Guanine ribonucleotide biosynthesis, IMP => GDP,GTP (M00050)
* Pyrimidine ribonucleotide biosynthesis, UMP => UDP/UTP,CDP/CTP (M00052)
* beta-Oxidation, acyl-CoA synthesis (M00086)
* NADH:quinone oxidoreductase, prokaryotes (M00144)
* Citrate cycle, first carbon oxidation, oxaloacetate => 2-oxoglutarate (M00010)
* Citrate cycle, second carbon oxidation, 2-oxoglutarate => oxaloacetate (M00011)
* Glycolysis, core module involving three-carbon compounds (M00002)
* Gluconeogenesis, oxaloacetate => fructose-6P (M00003)
* PRPP biosynthesis, ribose-5P => PRPP (M00005)
* Glycolysis (Embden-Meyerhof pathway), glucose => pyruvate (M00001)
* NAD biosynthesis, aspartate => quinolinate => NAD (M00115)
* Pantothenate biosynthesis, valine/L-aspartate => pantothenate (M00119)
* Pentose phosphate pathway, non-oxidative phase, fructose-6P => ribose-5P (M00007)
* Citrate cycle (TCA cycle, Krebs cycle) (M00009)
* Proline biosynthesis, glutamate => proline (M00015)
* Threonine biosynthesis, aspartate => homoserine => threonine (M00018)
* Coenzyme A biosynthesis, pantothenate => CoA (M00120)
* Cobalamin biosynthesis, cobyrinate a,c-diamide => cobalamin (M00122)
* Biotin biosynthesis, pimeloyl-ACP/CoA => biotin (M00123)
* Isoleucine biosynthesis, pyruvate => 2-oxobutanoate (M00535)
* Cytochrome c oxidase, prokaryotes (M00155)
* UDP-Glc biosynthesis, Glc => UDP-Glc (M00549)
* Glycine cleavage system (M00621)
* F-type ATPase, prokaryotes and chloroplasts (M00157)
* Leucine biosynthesis, 2-oxoisovalerate => 2-oxoisocaproate (M00432)
* Pyruvate oxidation, pyruvate => acetyl-CoA (M00307)
* Phosphatidylethanolamine (PE) biosynthesis, PA => PS => PE (M00093)
* Arginine biosynthesis, ornithine => arginine (M00844)
* dTDP-L-Rha biosynthesis, Glc-1P => dTDP-L-Rha (M00793)
* Lipoic acid biosynthesis, plants and bacteria, octanoyl-ACP => dihydrolipoyl-E2/H (M00881)
* UDP-L-FucNAc biosynthesis, UDP-GlcNAc => UDP-L-FucNAc (M00923)
* Thiamine salvage pathway, HMP/HET => TMP (M00899)
* GDP-L-Fuc biosynthesis, GDP-Man => GDP-L-Fuc (M01016)
* PreQ1 biosynthesis, GTP => 7-Aminomethyl-7-deazaguanine (M00988)
* CMP-Leg5Ac7Ac biosynthesis, UDP-BacNAc4NAc => CMP-Leg5Ac7Ac (M01011)
* GDP-Man biosynthesis, Fru-6P => GDP-Man (M01000)
* GDP-D-Rha biosynthesis, GDP-Man => GDP-D-Rha (M01018)

[Related pathways]
* Glycolysis / Gluconeogenesis; Citrate cycle (TCA cycle); Pentose phosphate pathway; Pentose and glucuronate interconversions; Fructose and mannose metabolism; Galactose metabolism; Ascorbate and aldarate metabolism; Fatty acid biosynthesis; Fatty acid degradation; Ubiquinone and other terpenoid-quinone biosynthesis; Oxidative phosphorylation; Arginine biosynthesis; Purine metabolism; Pyrimidine metabolism; Alanine, aspartate and glutamate metabolism; Glycine, serine and threonine metabolism; Monobactam biosynthesis; Cysteine and methionine metabolism; Valine, leucine and isoleucine degradation; Valine, leucine and isoleucine biosynthesis; Lysine biosynthesis; Lysine degradation; Arginine and proline metabolism; Carbapenem biosynthesis; Histidine metabolism; Tyrosine metabolism; Phenylalanine metabolism; Benzoate degradation; Tryptophan metabolism; Phenylalanine, tyrosine and tryptophan biosynthesis; Novobiocin biosynthesis; beta-Alanine metabolism; Selenocompound metabolism; Cyanoamino acid metabolism; D-Amino acid metabolism; Glutathione metabolism; Starch and sucrose metabolism; Amino sugar and nucleotide sugar metabolism; Streptomycin biosynthesis; Polyketide sugar unit biosynthesis; Acarbose and validamycin biosynthesis; Lipopolysaccharide biosynthesis; O-Antigen nucleotide sugar biosynthesis; Exopolysaccharide biosynthesis; Peptidoglycan biosynthesis; Teichoic acid biosynthesis; Glycerolipid metabolism; Inositol phosphate metabolism; Glycerophospholipid metabolism; alpha-Linolenic acid metabolism; Sphingolipid metabolism; Pyruvate metabolism; Chloroalkane and chloroalkene degradation; Naphthalene degradation; Aminobenzoate degradation; Glyoxylate and dicarboxylate metabolism; Propanoate metabolism; Styrene degradation; Butanoate metabolism; C5-Branched dibasic acid metabolism; One carbon pool by folate; Methane metabolism; Carbon fixation by Calvin cycle; Other carbon fixation pathways; Thiamine metabolism; Riboflavin metabolism; Vitamin B6 metabolism; Nicotinate and nicotinamide metabolism; Pantothenate and CoA biosynthesis; Biotin metabolism; Lipoic acid metabolism; Folate biosynthesis; Porphyrin metabolism; Terpenoid backbone biosynthesis; Pinene, camphor and geraniol degradation; Nitrogen metabolism; Sulfur metabolism; Biosynthesis of unsaturated fatty acids
